Pathway: Metabolic pathways - Jatropha curcas (Barbados nut) (part 10 of 13)
KEGG pathway jcu01100
Organism: Jatropha curcas (Barbados nut) (Eukaryotes > Plants > Eudicots > Spurge family)
Projected from a reference pathway through KEGG orthologs, so not all of it need apply to this organism.

[Further reactions]
alpha,alpha'-Trehalose 6-phosphate <=> alpha,alpha-Trehalose. alpha,alpha'-Trehalose 6-phosphate + H2O <=> alpha,alpha-Trehalose + Orthophosphate (R02778, EC 3.1.3.12). Catalysed by trehalose 6-phosphate phosphatase: 105630590, 105643337, 105645989, ATTPPA (105648605), 105648819, 105650735; trehalose 6-phosphate synthase/phosphatase: 105634140, 105637275, TPS11, 105640408, TPS5, TPS7, 105649732, TPS9.
Cellobiose <=> D-Glucose. Cellobiose + H2O <=> 2 D-Glucose (R00306, EC 3.2.1.21). Catalysed by beta-glucosidase: 105628650, BGLU40, BGLU41, 105640728, 105642519, 105642520, 105646238; beta-glucosidase: 105629347, 105629413, 105630729, 105630781, 105632607, 105632608, 105637423; beta-glucosidase: 105631046, 105633314, 105633315, 105649370.
Cellulose <=> Cellodextrin. Cellulose + H2O <=> Cellulose + Cellodextrin (R11307, EC 3.2.1.4). Catalysed by endoglucanase: 105628798, 105629202, 105634097, 105637827, GH9A4 (105638367), 105639423, KOR2 (105639448), 105640312, GH9B13 (105642560), 105643840, GH9C2 (105645679), 105646038, 105646040, 105646041, 105648597, 105648601.
Cellodextrin <=> Cellobiose. Cellodextrin + (n-2) H2O <=> (n-2) D-Glucose + Cellobiose (R02887, EC 3.2.1.21). Catalysed by beta-glucosidase: 105628650, BGLU40, BGLU41, 105640728, 105642519, 105642520, 105646238; beta-glucosidase: 105629347, 105629413, 105630729, 105630781, 105632607, 105632608, 105637423; beta-glucosidase: 105631046, 105633314, 105633315, 105649370.
Cellodextrin <=> Cellobiose (R11308, EC 3.2.1.4). Catalysed by endoglucanase: 105628798, 105629202, 105634097, 105637827, GH9A4, 105639423, KOR2, 105640312, GH9B13, 105643840, GH9C2, 105646038, 105646040, 105646041, 105648597, 105648601.
1,3-beta-D-Glucan <=> D-Glucose. 1,3-beta-D-Glucan + H2O <=> D-Glucose + 1,3-beta-D-Glucan (R00308, EC 3.2.1.39). Catalysed by glucan endo-1,3-beta-glucosidase 1/2/3: 105634104, 105645421; glucan endo-1,3-beta-glucosidase 4: 105630032; glucan endo-1,3-beta-glucosidase 5/6: 105632670.
beta-D-Glucoside <=> D-Glucose. beta-D-Glucoside + H2O <=> D-Glucose + ROH (R03527, EC 3.2.1.21). Catalysed by beta-glucosidase: 105628650, BGLU40, BGLU41, 105640728, 105642519, 105642520, 105646238; beta-glucosidase: 105629347, 105629413, 105630729, 105630781, 105632607, 105632608, 105637423; beta-glucosidase: 105631046, 105633314, 105633315, 105649370.
UDP-glucuronate <=> UDP-apiose. UDP-glucuronate <=> UDP-apiose + CO2 (R01386). Catalysed by UDP-apiose/xylose synthase: 105637341.
D-Glucuronolactone <=> D-Glucarate. D-Glucuronolactone + NAD+ + 2 H2O <=> D-Glucarate + NADH + H+ (R02957, EC 1.2.1.3). Catalysed by aldehyde dehydrogenase (NAD+): ALDH3H1, ALDH3F1, 105640404, 105644569, 105648270; aldehyde dehydrogenase family 7 member A1: ALDH7B4.
O-Succinyl-L-homoserine <=> 2-Oxobutanoate. O-Succinyl-L-homoserine + H2O <=> 2-Oxobutanoate + Succinate + Ammonia (R00999, EC 2.5.1.48). Catalysed by cystathionine gamma-synthase: MTO1.
O-Succinyl-L-homoserine <=> L-Homocysteine. O-Succinyl-L-homoserine + Hydrogen sulfide <=> L-Homocysteine + Succinate (R01288, EC 2.5.1.48). Catalysed by cystathionine gamma-synthase: MTO1.
(GlcNAc)3 (LFuc)1 (Man)3 (Asn)1 <=> (GlcNAc)3 (LFuc)2 (Man)3. GDP-L-fucose + G10770 <=> GDP + G05477 (R11318, EC 2.4.1.214). Catalysed by glycoprotein 3-alpha-L-fucosyltransferase: FUT11 (105629829).
(GlcNAc)4 (Man)3 (Asn)1 <=> (GlcNAc)4 (Man)3 (Xyl)1 (Asn)1. UDP-D-xylose + G00015 <=> UDP + G00179 (R06016, EC 2.4.2.38). Catalysed by glycoprotein 2-beta-D-xylosyltransferase: XYLT (105633042).
(GlcNAc)4 (Man)3 (Xyl)1 (Asn)1 <=> (GlcNAc)4 (LFuc)1 (Man)3 (Xyl)1 (Asn)1. GDP-L-fucose + G00179 <=> GDP + G13056 (R09318, EC 2.4.1.214). Catalysed by glycoprotein 3-alpha-L-fucosyltransferase: FUT11.
Indole-3-acetaldehyde <=> Indole-3-acetate. Indole-3-acetaldehyde + NAD+ + H2O <=> Indole-3-acetate + NADH + H+ (R02678, EC 1.2.1.3). Catalysed by aldehyde dehydrogenase (NAD+): ALDH3H1, ALDH3F1, 105640404, 105644569, 105648270; aldehyde dehydrogenase family 7 member A1: ALDH7B4.
Indolepyruvate <=> Indole-3-acetate. Indolepyruvate + NADPH + H+ + Oxygen <=> Indole-3-acetate + NADP+ + H2O + CO2 (R10181, EC 1.14.13.168). Catalysed by indole-3-pyruvate monooxygenase: YUC10 (105629632), YUC2 (105637713), YUC6 (105638278), YUC3 (105638458), YUC1 (105639258), 105644447.
(Indol-3-yl)acetamide <=> Indole-3-acetate. (Indol-3-yl)acetamide + H2O <=> Indole-3-acetate + Ammonia (R03096, EC 3.5.1.4). Catalysed by amidase: 105643773, 105643774, 105647560, 105647562.
Indolylmethylthiohydroximate <=> Indolylmethyl-desulfoglucosinolate. Indolylmethylthiohydroximate + UDP-glucose <=> Indolylmethyl-desulfoglucosinolate + UDP (R08164, EC 2.4.1.195). Catalysed by N-hydroxythioamide S-beta-glucosyltransferase: 105640428, UGT74B1 (105649838).
L-Tryptophan <=> Indolepyruvate. L-Tryptophan + Pyruvate <=> Indolepyruvate + L-Alanine (R10180, EC 2.6.1.99). Catalysed by L-tryptophan---pyruvate aminotransferase: TAR2 (105640330).
3-Hydroxyanthranilate <=> Cinnavalininate. 2 3-Hydroxyanthranilate + 4 Oxygen <=> Cinnavalininate + 2 Superoxide + 2 Hydrogen peroxide + 2 H+ (R02670, EC 1.11.1.6). Catalysed by catalase: 105628554, 105635226, 105635227.
Nicotinate D-ribonucleotide <=> Nicotinate. Nicotinate D-ribonucleotide + Diphosphate + ADP + Orthophosphate <=> Nicotinate + 5-Phospho-alpha-D-ribose 1-diphosphate + ATP + H2O + H+ (R01724, EC 6.3.4.21). Catalysed by nicotinate phosphoribosyltransferase: 105639722.
Nicotinate D-ribonucleotide <=> Deamino-NAD+. Deamino-NAD+ + H2O <=> AMP + Nicotinate D-ribonucleotide (R03004, EC 3.6.1.9). Catalysed by ectonucleotide pyrophosphatase/phosphodiesterase family member 1/3: 105637870.
Nicotinate D-ribonucleotide <=> Nicotinate D-ribonucleoside. Nicotinate D-ribonucleotide + H2O <=> Nicotinate D-ribonucleoside + Orthophosphate (R03346, EC 3.1.3.5, 3.1.3.-). Catalysed by 5'/3'-nucleotidase: 105631443, 105631978, 105637905; pyrimidine and pyridine-specific 5'-nucleotidase: 105642725.
Nicotinate D-ribonucleoside <=> Nicotinate. Nicotinate D-ribonucleoside + H2O <=> Nicotinate + D-Ribose (R10046, EC 3.2.2.3). Catalysed by uridine nucleosidase: URH1, URH2.
NAD+ <=> NADP+. ATP + NAD+ <=> ADP + NADP+ (R00104, EC 2.7.1.23). Catalysed by NAD+ kinase: NADK3 (105638552), NADK2 (105638994), NADK1 (105648298).
NAD+ <=> Nicotinamide. NAD+ + Histone N6-acetyl-L-lysine + H2O <=> Nicotinamide + Histone-L-lysine + O-Acetyl-ADP-ribose + H+ (R10633, EC 2.3.1.286). Catalysed by NAD-dependent protein deacetylase/lipoamidase sirtuin 4: SRT2 (105641930); NAD-dependent protein deacetylase sirtuin 6: SRT1 (105633083).
NAD+ <=> Nicotinamide. NAD+ + Protein N6-acetyl-L-lysine + H2O <=> Nicotinamide + Protein lysine + O-Acetyl-ADP-ribose + H+ (R10634, EC 2.3.1.286). Catalysed by NAD-dependent protein deacetylase/lipoamidase sirtuin 4: SRT2; NAD-dependent protein deacetylase sirtuin 6: SRT1.
dGDP <=> dGTP. dGTP + Pyruvate <=> dGDP + Phosphoenolpyruvate (R01858, EC 2.7.1.40). Catalysed by pyruvate kinase: 105631147, PKP-ALPHA, PKP3, 105642341, 105645098, 105648344, 105648366, PKP-BETA1, 105649624, 105650407, 105650828, 105650829.
dGDP <=> dGMP. ATP + dGMP <=> ADP + dGDP (R02090, EC 2.7.4.8). Catalysed by guanylate kinase: 105631895, AGK2.
dCDP <=> dCMP. ATP + dCMP <=> ADP + dCDP (R01665, EC 2.7.4.14). Catalysed by UMP-CMP kinase: 105640099, 105640100, 105640689, 105643274, 105648866.
dCDP <=> dCMP. dCDP + H2O <=> dCMP + Orthophosphate (R01667, EC 3.6.1.12). Catalysed by dCTP diphosphatase: 105632157, 105640582.
Links Enzyme N6-(lipoyl)lysine + 4-Methyl-2-oxopentanoate and [Dihydrolipoyllysine-residue (2-methylpropanoyl)transferase] S-(3-methylbutanoyl)dihydrolipoyllysine. 4-Methyl-2-oxopentanoate + Enzyme N6-(lipoyl)lysine <=> [Dihydrolipoyllysine-residue (2-methylpropanoyl)transferase] S-(3-methylbutanoyl)dihydrolipoyllysine + CO2 (R01702, EC 1.2.4.4). Catalysed by 2-oxoisovalerate dehydrogenase E1 component subunit alpha: 105629187, 105632758; 2-oxoisovalerate dehydrogenase E1 component subunit beta: 105640999.
(22S)-22-Hydroxycampest-4-en-3-one <=> Campest-4-en-3-one. Campest-4-en-3-one + Oxygen + [Reduced NADPH---hemoprotein reductase] <=> (22S)-22-Hydroxycampest-4-en-3-one + [Oxidized NADPH---hemoprotein reductase] + H2O (R07452, EC 1.14.14.178). Catalysed by steroid 22S-hydroxylase: CYP724A1, 105643410.
22alpha-Hydroxy-5alpha-campestan-3-one <=> 5alpha-Campestan-3-one. 5alpha-Campestan-3-one + Oxygen + [Reduced NADPH---hemoprotein reductase] <=> 22alpha-Hydroxy-5alpha-campestan-3-one + [Oxidized NADPH---hemoprotein reductase] + H2O (R07453, EC 1.14.14.178). Catalysed by steroid 22S-hydroxylase: CYP724A1, 105643410.
5alpha-Campestan-3-one <=> Campest-4-en-3-one. Campest-4-en-3-one + NADPH + H+ <=> 5alpha-Campestan-3-one + NADP+ (R07429, EC 1.3.1.22). Catalysed by steroid 5-alpha-reductase: DET2.
6-Deoxoteasterone <=> 6-Deoxocathasterone. 6-Deoxocathasterone + Oxygen <=> 6-Deoxoteasterone + H2O (R07448, EC 1.14.-.-). Catalysed by 3-epi-6-deoxocathasterone 23-monooxygenase: ROT3; 3-epi-6-deoxocathasterone 23-monooxygenase: 105631477.
3-Dehydro-6-deoxoteasterone <=> 6-Deoxoteasterone. 6-Deoxoteasterone + [Reduced NADPH---hemoprotein reductase] + Oxygen <=> 3-Dehydro-6-deoxoteasterone + [Oxidized NADPH---hemoprotein reductase] + 2 H2O (R12965, EC 1.14.19.79). Catalysed by 3beta,22alpha-dihydroxysteroid 3-dehydrogenase: CPD.
1,4-beta-D-Mannan <=> D-Mannose. 1,4-beta-D-Mannan + (n-1) H2O <=> n D-Mannose (R01332, EC 3.2.1.78). Catalysed by mannan endo-1,4-beta-mannosidase: 105633825, 105634438, 105642735, MAN7 (105650439).
GDP-mannose <=> GDP-L-gulose (R07672, EC 5.1.3.18). Catalysed by GDP-D-mannose 3', 5'-epimerase: 105632068.
GDP-L-gulose <=> GDP-L-galactose (R07673, EC 5.1.3.-). Catalysed by GDP-D-mannose 3', 5'-epimerase: 105632068.
Ascorbate <=> Dehydroascorbate. Oxygen + 2 Ascorbate <=> 2 Dehydroascorbate + 2 H2O (R00068, EC 1.10.3.3). Catalysed by L-ascorbate oxidase: 105629313, 105641014, 105641022.
Ascorbate <=> Monodehydroascorbate. NAD+ + 2 Ascorbate <=> NADH + 2 Monodehydroascorbate + H+ (R00095, EC 1.6.5.4). Catalysed by monodehydroascorbate reductase (NADH): MDAR1 (105629470), MDAR4 (105634189).
Ascorbate <=> Dehydroascorbate. Ascorbate + Hydrogen peroxide <=> Dehydroascorbate + 2 H2O (R00644, EC 1.11.1.11). Catalysed by L-ascorbate peroxidase: APX6 (105637635), TAPX (105638985), APX2 (105642164), 105647126.
Ascorbate <=> Dehydroascorbate. Dehydroascorbate + 2 Glutathione <=> Glutathione disulfide + Ascorbate (R01108, EC 1.8.5.1). Catalysed by glutathione dehydrogenase/transferase: DHAR (105634679), DHAR3 (105638586).
Ascorbate <=> Monodehydroascorbate. 2 Ascorbate + Hydrogen peroxide <=> 2 Monodehydroascorbate + 2 H2O (R09540, EC 1.11.1.11). Catalysed by L-ascorbate peroxidase: APX6, TAPX, APX2, 105647126.
Formate <=> CO2. Formate + NAD+ <=> H+ + CO2 + NADH (R00519, EC 1.17.1.9). Catalysed by formate dehydrogenase: FDH (105641754).
Oxalate <=> Oxalyl-CoA. ATP + Oxalate + CoA <=> AMP + Diphosphate + Oxalyl-CoA (R01558, EC 6.2.1.8). Catalysed by oxalate---CoA ligase: 105645829, AAE3 (105648467).
4-Guanidinobutanamide <=> 4-Guanidinobutanoate. 4-Guanidinobutanamide + H2O <=> 4-Guanidinobutanoate + Ammonia (R03180, EC 3.5.1.4). Catalysed by amidase: 105643773, 105643774, 105647560, 105647562.
Indole <=> L-Tryptophan. L-Serine + Indole <=> L-Tryptophan + H2O (R00674, EC 4.2.1.20). Catalysed by tryptophan synthase alpha chain: 105649908; tryptophan synthase beta chain: 105632908, 105649374.
Pyridoxal phosphate <=> Pyridoxamine phosphate. Pyridoxamine phosphate + H2O + Oxygen <=> Pyridoxal phosphate + Ammonia + Hydrogen peroxide (R00277, EC 1.4.3.5). Catalysed by pyridoxamine 5'-phosphate oxidase: 105642823.
Pyridoxamine phosphate <=> Pyridoxamine. ATP + Pyridoxamine <=> ADP + Pyridoxamine phosphate (R02493, EC 2.7.1.35). Catalysed by pyridoxine kinase: SOS4.
Pyridoxamine phosphate <=> Pyridoxamine. Pyridoxamine + Orthophosphate <=> Pyridoxamine phosphate + H2O (R02494, EC 3.1.3.74). Catalysed by pyridoxal phosphate phosphatase PHOSPHO2: 105631487, 105631488, 105637781, 105638161.
D-Gluconic acid <=> 6-Phospho-D-gluconate. ATP + D-Gluconic acid <=> ADP + 6-Phospho-D-gluconate (R01737, EC 2.7.1.12). Catalysed by gluconokinase: 105649027.
O-Phospho-L-serine <=> L-Cysteine. O-Phospho-L-serine + Hydrogen sulfide <=> L-Cysteine + Orthophosphate (R07274, EC 2.5.1.47). Catalysed by cysteine synthase: 105631989, 105633095, 105636687, 105647648, 105647650.
N-Formyl-4-amino-5-aminomethyl-2-methylpyrimidine <=> 4-Amino-5-aminomethyl-2-methylpyrimidine. N-Formyl-4-amino-5-aminomethyl-2-methylpyrimidine + H2O <=> 4-Amino-5-aminomethyl-2-methylpyrimidine + Formate (R11313, EC 3.5.1.-). Catalysed by formylaminopyrimidine deformylase / aminopyrimidine aminohydrolase: 105643527.
4-Amino-5-aminomethyl-2-methylpyrimidine <=> 4-Amino-5-hydroxymethyl-2-methylpyrimidine. 4-Amino-5-aminomethyl-2-methylpyrimidine + H2O <=> 4-Amino-5-hydroxymethyl-2-methylpyrimidine + Ammonia (R09993, EC 3.5.99.-). Catalysed by formylaminopyrimidine deformylase / aminopyrimidine aminohydrolase: 105643527; thiamine phosphate phosphatase / amino-HMP aminohydrolase: 105644472, 105647767.
Androstenedione <=> 5alpha-Androstane-3,17-dione. 5alpha-Androstane-3,17-dione + NADP+ <=> Androstenedione + NADPH + H+ (R10242, EC 1.3.1.22). Catalysed by 3-oxo-5-alpha-steroid 4-dehydrogenase 3 / polyprenol reductase: 105628630.
Estrone <=> Estradiol-17beta. Estradiol-17beta + NAD+ <=> Estrone + NADH + H+ (R02352, EC 1.1.1.62). Catalysed by 17beta-estradiol 17-dehydrogenase / very-long-chain 3-oxoacyl-CoA reductase: KCR2 (105644725).
Estriol <=> 16alpha-Hydroxyestrone. Estriol + NAD+ <=> 16alpha-Hydroxyestrone + NADH + H+ (R04681, EC 1.1.1.62). Catalysed by 17beta-estradiol 17-dehydrogenase / very-long-chain 3-oxoacyl-CoA reductase: KCR2.
Estriol <=> 16alpha-Hydroxyestrone. Estriol + NADP+ <=> 16alpha-Hydroxyestrone + NADPH + H+ (R04682, EC 1.1.1.62). Catalysed by 17beta-estradiol 17-dehydrogenase / very-long-chain 3-oxoacyl-CoA reductase: KCR2.
Estrone <=> Estradiol-17beta. Estradiol-17beta + NADP+ <=> Estrone + NADPH + H+ (R02353, EC 1.1.1.62). Catalysed by 17beta-estradiol 17-dehydrogenase / very-long-chain 3-oxoacyl-CoA reductase: KCR2.
Thymidine <=> dTMP. ATP + Thymidine <=> ADP + dTMP (R01567, EC 2.7.1.21). Catalysed by thymidine kinase: TK1A (105641478).
dTMP <=> dTDP. dTDP + H2O <=> dTMP + Orthophosphate (R02092, EC 3.6.1.5). Catalysed by apyrase: 105629332, 105630441; apyrase: 105650422.
dTDP <=> dTTP. dTTP + H2O <=> dTDP + Orthophosphate (R02095, EC 3.6.1.5). Catalysed by apyrase: 105629332, 105630441; apyrase: 105650422.
dTTP <=> dTMP. dTTP + H2O <=> dTMP + Diphosphate (R11323, EC 3.6.1.9). Catalysed by ectonucleotide pyrophosphatase/phosphodiesterase family member 1/3: 105637870.
Thymidine <=> dTMP. dTMP + H2O <=> Thymidine + Orthophosphate (R01569, EC 3.1.3.5, 3.1.3.89). Catalysed by 5'/3'-nucleotidase: 105631443, 105631978, 105637905; 5'-deoxynucleotidase: 105633582, 105641941.
8-Amino-7-oxononanoate <=> 7,8-Diaminononanoate. Spermidine + 8-Amino-7-oxononanoate <=> N-(3-Aminopropyl)-4-aminobutanal + 7,8-Diaminononanoate (R13517, EC 2.6.1.127). Catalysed by bifunctional dethiobiotin synthetase / spermidine---8-amino-7-oxononanoate transaminase: BIO1.
7,8-Diaminononanoate <=> 8-Amino-7-(carboxyamino)nonanoate. 7,8-Diaminononanoate + CO2 <=> 8-Amino-7-(carboxyamino)nonanoate (R12933, EC 6.3.3.3). Catalysed by bifunctional dethiobiotin synthetase / spermidine---8-amino-7-oxononanoate transaminase: BIO1.
Biotin <=> Biotinyl-5'-AMP. ATP + Biotin <=> Diphosphate + Biotinyl-5'-AMP (R01074, EC 6.3.4.10, 6.3.4.11, 6.3.4.15, 6.3.4.9). Catalysed by biotin---protein ligase: 105638886.
Biotinyl-5'-AMP <=> Holo-[carboxylase]. Biotinyl-5'-AMP + Apo-[carboxylase] <=> AMP + Holo-[carboxylase] (R05145, EC 6.3.4.10, 6.3.4.11, 6.3.4.15, 6.3.4.9). Catalysed by biotin---protein ligase: 105638886.
Allantoate <=> (S)-Ureidoglycine. Allantoate + H2O <=> (S)-Ureidoglycine + Ammonia + CO2 (R02423, EC 3.5.3.9). Catalysed by allantoate deiminase: AAH (105647180).
(S)-Ureidoglycine <=> (S)-Ureidoglycolate. (S)-Ureidoglycine + H2O <=> (S)-Ureidoglycolate + Ammonia (R05554, EC 3.5.3.26). Catalysed by (S)-ureidoglycine aminohydrolase: UGLYAH (105632356).
(S)-Ureidoglycolate <=> Ammonia + Glyoxylate. (S)-Ureidoglycolate + H2O <=> Glyoxylate + 2 Ammonia + CO2 (R00469, EC 3.5.1.116). Catalysed by ureidoglycolate amidohydrolase: UAH (105632097).
Urea <=> HCO3-. Urea + 2 H2O <=> HCO3- + 2 Ammonia (R13420, EC 3.5.1.5). Catalysed by urease: URE (105644779).
HCO3- <=> CO2. HCO3- + H+ <=> CO2 + H2O (R10092, EC 4.2.1.1). Catalysed by carbonic anhydrase: 105630699, BCA5 (105631630), 105640386, 105641543, 105644593; carbonic anhydrase: 105628067, 105628320, 105634691, 105642396, 105645270.
Starch <=> Dextrin. Starch <=> Dextrin + Maltose (R02112, EC 3.2.1.1, 3.2.1.2). Catalysed by alpha-amylase: AMY2 (105635273), 105641737, AMY3 (105649770); beta-amylase: BAM1 (105638453), BAM2 (105642986), BAM7 (105642988), BMY2 (105643386), BAM5 (105645404), 105645632.
Maltodextrin <=> Maltose. Maltodextrin + H2O <=> Maltose (R11262, EC 3.2.1.1, 3.2.1.2). Catalysed by alpha-amylase: AMY2, 105641737, AMY3; beta-amylase: BAM1, BAM2, BAM7, BMY2, BAM5, 105645632.
Maltose <=> D-Glucose. Maltose + H2O <=> 2 D-Glucose (R00028, EC 3.2.1.20). Catalysed by alpha-glucosidase: 105636812, 105636817.
Maltose <=> D-Glucose. Amylose + n D-Glucose <=> n Maltose (R05196, EC 2.4.1.25). Catalysed by 4-alpha-glucanotransferase: DPE2, DPE1.
6-Pyruvoyltetrahydropterin <=> 6-Lactoyl-5,6,7,8-tetrahydropterin. 6-Lactoyl-5,6,7,8-tetrahydropterin + NADP+ <=> 6-Pyruvoyltetrahydropterin + NADPH + H+ (R04285, EC 1.1.1.184). Catalysed by carbonyl reductase 1: 105636688, 105648706.
7,8-Dihydrobiopterin <=> Sepiapterin. 7,8-Dihydrobiopterin + NADP+ <=> Sepiapterin + NADPH + H+ (R02975, EC 1.1.1.184). Catalysed by carbonyl reductase 1: 105636688, 105648706.
4a-Hydroxytetrahydrobiopterin <=> Dihydrobiopterin. 4a-Hydroxytetrahydrobiopterin <=> Dihydrobiopterin + H2O (R04734, EC 4.2.1.96). Catalysed by 4a-hydroxytetrahydrobiopterin dehydratase: 105648677, 105649757.
O-Acetyl-L-serine <=> S-Sulfo-L-cysteine. O-Acetyl-L-serine + Thiosulfate <=> S-Sulfo-L-cysteine + Acetate (R03132, EC 2.5.1.144). Catalysed by S-sulfo-L-cysteine synthase (O-acetyl-L-serine-dependent): CS26 (105632558).
Naringenin <=> Naringenin 7-O-beta-D-glucoside. Naringenin 7-O-beta-D-glucoside + H2O <=> Naringenin + beta-D-Glucose (R13081, EC 3.2.1.21). Catalysed by beta-glucosidase: 105629347, 105629413, 105630729, 105630781, 105632607, 105632608, 105637423; beta-glucosidase: 105631046, 105633314, 105633315, 105649370.
Apigenin <=> Luteolin. Apigenin + [Reduced NADPH---hemoprotein reductase] + Oxygen <=> Luteolin + [Oxidized NADPH---hemoprotein reductase] + H2O (R06537, EC 1.14.14.82). Catalysed by flavonoid 3'-monooxygenase: TT7.
Tyramine <=> 4-Hydroxyphenylacetaldehyde. Tyramine + H2O + Oxygen <=> 4-Hydroxyphenylacetaldehyde + Ammonia + Hydrogen peroxide (R02382, EC 1.4.3.21). Catalysed by primary-amine oxidase: 105632208, 105638689, 105640318, 105644294, 105644656, 105645963, 105646082.
Very-long-chain acyl-CoA <=> Very-long-chain trans-2,3-dehydroacyl-CoA. Very-long-chain acyl-CoA + NADP+ <=> Very-long-chain trans-2,3-dehydroacyl-CoA + NADPH + H+ (R10828, EC 1.3.1.93). Catalysed by very-long-chain enoyl-CoA reductase: CER10 (105647736).
1,3-Diaminopropane <=> 3-Aminopropanal. 1,3-Diaminopropane + Oxygen + H2O <=> 3-Aminopropanal + Ammonia + Hydrogen peroxide (R03139, EC 1.4.3.21). Catalysed by primary-amine oxidase: 105632208, 105638689, 105640318, 105644294, 105644656, 105645963, 105646082.
(S)-4-Hydroxymandelonitrile <=> Dhurrin. Dhurrin + H2O <=> (S)-4-Hydroxymandelonitrile + beta-D-Glucose (R10035, EC 3.2.1.21). Catalysed by beta-glucosidase: 105628650, BGLU40, BGLU41, 105640728, 105642519, 105642520, 105646238; beta-glucosidase: 105629347, 105629413, 105630729, 105630781, 105632607, 105632608, 105637423; beta-glucosidase: 105631046, 105633314, 105633315, 105649370.
Sphinganine <=> Sphinganine 1-phosphate. ATP + Sphinganine <=> ADP + Sphinganine 1-phosphate (R02976, EC 2.7.1.91). Catalysed by sphingosine kinase: SPHK1.
Sphinganine 1-phosphate <=> Ethanolamine phosphate. Sphinganine 1-phosphate <=> Ethanolamine phosphate + Hexadecanal (R02464, EC 4.1.2.27). Catalysed by sphinganine-1-phosphate aldolase: DPL1.
Sphinganine <=> Dihydroceramide. Dihydroceramide + H2O <=> Fatty acid + Sphinganine (R06518, EC 3.5.1.23). Catalysed by dihydroceramidase: 105633158, ATCES1 (105649264); neutral ceramidase: 105631056, 105635407.
Dihydroceramide <=> Phytoceramide. Dihydroceramide + 2 Ferrocytochrome b5 + Oxygen + 2 H+ <=> Phytoceramide + 2 Ferricytochrome b5 + H2O (R06526, EC 1.14.18.5). Catalysed by sphinganine C4-monooxygenase: 105630430, 105635528.
Sphinganine <=> Phytosphingosine. Sphinganine + 2 Ferrocytochrome b5 + Oxygen + 2 H+ <=> Phytosphingosine + 2 Ferricytochrome b5 + H2O (R06525, EC 1.14.18.5). Catalysed by sphinganine C4-monooxygenase: 105630430, 105635528.
Phytosphingosine <=> Phytoceramide. Phytoceramide + H2O <=> Fatty acid + Phytosphingosine (R06528, EC 3.5.1.23). Catalysed by neutral ceramidase: 105631056, 105635407.
N-Acylsphingosine <=> Ceramide 1-phosphate. ATP + N-Acylsphingosine <=> ADP + Ceramide 1-phosphate (R01495, EC 2.7.1.138). Catalysed by ceramide kinase: ACD5 (105648640).
N-Acylsphingosine <=> Glucosylceramide. Glucosylceramide + H2O <=> D-Glucose + N-Acylsphingosine (R01498, EC 3.2.1.45). Catalysed by non-lysosomal glucosylceramidase: 105629693, 105633196, 105638041.
S-(Hydroxymethyl)glutathione <=> S-Formylglutathione. S-(Hydroxymethyl)glutathione + NAD+ <=> S-Formylglutathione + NADH + H+ (R06983, EC 1.1.1.284). Catalysed by S-(hydroxymethyl)glutathione dehydrogenase / alcohol dehydrogenase: 105630643, 105635262, HOT5.
(GlcNAc)2 (Man)5 (Asn)1 <=> (GlcNAc)3 (Man)5 (Asn)1. UDP-N-acetyl-D-glucosamine + G00012 <=> UDP + G00013 (R05983, EC 2.4.1.101). Catalysed by alpha-1,3-mannosyl-glycoprotein beta-1,2-N-acetylglucosaminyltransferase: CGL1 (105635431).
D-Galacturonate <=> 1-Phospho-alpha-D-galacturonate. ATP + D-Galacturonate <=> ADP + 1-Phospho-alpha-D-galacturonate (R01980, EC 2.7.1.44). Catalysed by galacturonokinase: GALAK (105640085).
Molybdoenzyme molybdenum cofactor <=> Thio-molybdenum cofactor. Molybdoenzyme molybdenum cofactor + L-Cysteine + Reduced acceptor + H+ <=> Thio-molybdenum cofactor + L-Alanine + H2O + Acceptor (R11583, EC 2.8.1.9). Catalysed by molybdenum cofactor sulfurtransferase: ABA3 (105646197).
Dopamine <=> 3,4-Dihydroxyphenylacetaldehyde. Dopamine + H2O + Oxygen <=> 3,4-Dihydroxyphenylacetaldehyde + Ammonia + Hydrogen peroxide (R04300, EC 1.4.3.21). Catalysed by primary-amine oxidase: 105632208, 105638689, 105640318, 105644294, 105644656, 105645963, 105646082.
gamma-L-Glutamyl-L-cysteine <=> 5-Oxoproline + L-Cysteine (R02743, EC 4.3.2.9). Catalysed by gamma-glutamylcyclotransferase, plant: 105637441, 105638920.
5-Oxoproline <=> L-Glutamate. ATP + 5-Oxoproline + 2 H2O <=> ADP + Orthophosphate + L-Glutamate (R00251, EC 3.5.2.9). Catalysed by 5-oxoprolinase (ATP-hydrolysing): 105642434.
Propanoate <=> Propanoyl-CoA. ATP + Propanoate + CoA <=> AMP + Diphosphate + Propanoyl-CoA (R00925, EC 6.2.1.1). Catalysed by acetyl-CoA synthetase: ACS.
D-Tagatose 6-phosphate <=> D-Tagatose 1,6-bisphosphate. D-Tagatose 6-phosphate + ATP <=> D-Tagatose 1,6-bisphosphate + ADP (R03236, EC 2.7.1.11). Catalysed by 6-phosphofructokinase 1: 105631524, PFK2, 105637812, PFK6, PFK5, PFK4.
D-Tagatose 6-phosphate <=> D-Tagatose 1,6-bisphosphate. CTP + D-Tagatose 6-phosphate <=> CDP + D-Tagatose 1,6-bisphosphate (R03237, EC 2.7.1.11). Catalysed by 6-phosphofructokinase 1: 105631524, PFK2, 105637812, PFK6, PFK5, PFK4.
D-Tagatose 6-phosphate <=> D-Tagatose 1,6-bisphosphate. UTP + D-Tagatose 6-phosphate <=> UDP + D-Tagatose 1,6-bisphosphate (R03238, EC 2.7.1.11). Catalysed by 6-phosphofructokinase 1: 105631524, PFK2, 105637812, PFK6, PFK5, PFK4.
D-Tagatose 6-phosphate <=> D-Tagatose 1,6-bisphosphate. ITP + D-Tagatose 6-phosphate <=> IDP + D-Tagatose 1,6-bisphosphate (R03239, EC 2.7.1.11). Catalysed by 6-phosphofructokinase 1: 105631524, PFK2, 105637812, PFK6, PFK5, PFK4.
D-myo-Inositol 1,4,5-trisphosphate <=> 1D-myo-Inositol 1,4-bisphosphate. D-myo-Inositol 1,4,5-trisphosphate + H2O <=> 1D-myo-Inositol 1,4-bisphosphate + Orthophosphate (R03394, EC 3.1.3.56). Catalysed by type I inositol polyphosphate 5-phosphatase IP5P1/2: IP5PII.
1D-myo-Inositol 1,4-bisphosphate <=> myo-Inositol 4-phosphate. 1D-myo-Inositol 1,4-bisphosphate + H2O <=> myo-Inositol 4-phosphate + Orthophosphate (R03393, EC 3.1.3.57). Catalysed by 3'(2'), 5'-bisphosphate nucleotidase / inositol polyphosphate 1-phosphatase: 105632756.
myo-Inositol 4-phosphate <=> myo-Inositol. myo-Inositol 4-phosphate + H2O <=> myo-Inositol + Orthophosphate (R01186, EC 3.1.3.25). Catalysed by myo-inositol-1(or 4)-monophosphatase: IMPL1; inositol-phosphate phosphatase / L-galactose 1-phosphate phosphatase / histidinol-phosphatase: IMPL2.
1D-myo-Inositol 1,3,4,5-tetrakisphosphate <=> 1D-myo-Inositol 1,3,4-trisphosphate. ATP + 1D-myo-Inositol 1,3,4-trisphosphate <=> ADP + 1D-myo-Inositol 1,3,4,5-tetrakisphosphate (R03428, EC 2.7.1.159). Catalysed by inositol-1,3,4-trisphosphate 5/6-kinase / inositol-tetrakisphosphate 1-kinase: 105630780, ITPK1; inositol-1,3,4-trisphosphate 5/6-kinase: ITPK4.
D-myo-Inositol 1,4,5-trisphosphate <=> 1D-myo-Inositol 1,4,5,6-tetrakisphosphate. ATP + D-myo-Inositol 1,4,5-trisphosphate <=> ADP + 1D-myo-Inositol 1,4,5,6-tetrakisphosphate (R05800, EC 2.7.1.151). Catalysed by inositol-polyphosphate multikinase: 105648688.
1D-myo-Inositol 1,4,5,6-tetrakisphosphate <=> 1D-myo-Inositol 1,3,4,5,6-pentakisphosphate. ATP + 1D-myo-Inositol 1,4,5,6-tetrakisphosphate <=> ADP + 1D-myo-Inositol 1,3,4,5,6-pentakisphosphate (R05801, EC 2.7.1.151). Catalysed by inositol-polyphosphate multikinase: 105648688.
1D-myo-Inositol 3-phosphate <=> myo-Inositol. ATP + myo-Inositol <=> ADP + 1D-myo-Inositol 3-phosphate (R07279, EC 2.7.1.64). Catalysed by 1D-myo-inositol 3-kinase: MIK (105630402).
N-Carbamoylputrescine <=> Putrescine. N-Carbamoylputrescine + H2O <=> Putrescine + CO2 + Ammonia (R01152, EC 3.5.1.53). Catalysed by N-carbamoylputrescine amidase: NLP1 (105637297).
4-Aminobutyraldehyde <=> 4-Aminobutanoate. 4-Aminobutyraldehyde + NADP+ + H2O <=> 4-Aminobutanoate + NADPH + H+ (R01986, EC 1.2.1.3). Catalysed by aldehyde dehydrogenase (NAD+): ALDH3H1, ALDH3F1, 105640404, 105644569, 105648270; aldehyde dehydrogenase family 7 member A1: ALDH7B4.
4-Aminobutyraldehyde <=> 4-Aminobutanoate. 4-Aminobutyraldehyde + NAD+ + H2O <=> 4-Aminobutanoate + NADH + H+ (R02549, EC 1.2.1.3). Catalysed by aldehyde dehydrogenase (NAD+): ALDH3H1, ALDH3F1, 105640404, 105644569, 105648270; aldehyde dehydrogenase family 7 member A1: ALDH7B4.
N-Methylputrescine <=> 1-Methylpyrrolinium. N-Methylputrescine + Oxygen + H+ <=> 1-Methylpyrrolinium + Hydrogen peroxide + Ammonia (R04027, EC 1.4.3.21). Catalysed by primary-amine oxidase: 105632208, 105638689, 105640318, 105644294, 105644656, 105645963, 105646082.
Spermidine <=> 1,3-Diaminopropane + 4-Aminobutyraldehyde. Spermidine + Oxygen + H2O <=> 1,3-Diaminopropane + 4-Aminobutyraldehyde + Hydrogen peroxide (R01914, EC 1.5.3.14). Catalysed by polyamine oxidase: PAO1, 105640396, 105640397.
Spermidine <=> Putrescine. Spermidine + Oxygen + H2O <=> Putrescine + 3-Aminopropanal + Hydrogen peroxide (R09077, EC 1.5.3.17). Catalysed by polyamine oxidase: 105634456, 105634459, PAO4.
3,4-Dihydroxymandelaldehyde <=> 3,4-Dihydroxyphenylethyleneglycol. 3,4-Dihydroxyphenylethyleneglycol + NAD+ <=> 3,4-Dihydroxymandelaldehyde + NADH + H+ (R04880, EC 1.1.1.1). Catalysed by alcohol dehydrogenase: 105637256, 105637264, 105640067; S-(hydroxymethyl)glutathione dehydrogenase / alcohol dehydrogenase: 105630643, 105635262, HOT5; alcohol dehydrogenase class-P: ADH1 (105629160), 105644429.
L-Glutamate 5-semialdehyde <=> L-Glutamate. L-Glutamate 5-semialdehyde + NAD+ + H2O <=> L-Glutamate + NADH + H+ (R00245, EC 1.2.1.88). Catalysed by 1-pyrroline-5-carboxylate dehydrogenase: ALDH12A1.
3'-Phosphoadenylyl sulfate <=> Adenylyl sulfate. 3'-Phosphoadenylyl sulfate + H2O <=> Adenylyl sulfate + Orthophosphate (R00508, EC 3.1.3.7). Catalysed by 3'(2'), 5'-bisphosphate nucleotidase: 105649448, 105649483; 3'(2'), 5'-bisphosphate nucleotidase / inositol polyphosphate 1-phosphatase: 105632756.
alpha-D-Galactose 1-phosphate <=> UDP-alpha-D-galactose. UTP + alpha-D-Galactose 1-phosphate <=> Diphosphate + UDP-alpha-D-galactose (R00502, EC 2.7.7.64). Catalysed by UDP-sugar pyrophosphorylase: USP.
UDP-L-arabinose <=> UDP-L-arabinofuranose (R09009, EC 5.4.99.30). Catalysed by reversibly glycosylated polypeptide / UDP-arabinopyranose mutase: 105630570, 105640656, RGP1 (105646747), 105648775.
Arabinan <=> L-Arabinose. Arabinan + H2O <=> Arabinan + L-Arabinose (R01762, EC 3.2.1.55). Catalysed by alpha-L-arabinofuranosidase: ASD1 (105636188).
